AGORA2 Acinetobacter lwoffii NIPH 478: Reactions with no subsystem
Organism: Acinetobacter lwoffii NIPH 478
22 reactions and 13 genes.

reaction | equation | compartment | EC | gene rule | PMID
ATP synthase (four protons for one ATP), periplasmatic | ADP [cytosol] + 4 H+ [periplasm] + phosphate [cytosol] -> ATP [cytosol] + H2O [cytosol] + 3 H+ [cytosol] | several | - | - | -
cytochrome oxidase bd (ubiquinol-8: 2 protons), periplasmatic | 2 H+ [cytosol] + 0.5 O2 [cytosol] + Ubiquinol-8 [cytosol] -> H2O [cytosol] + 2 H+ [periplasm] + Ubiquinone-8 [cytosol] | several | - | - | -
FMNH2-dependent monooxygenase | Reduced FMN + Isethionic acid + O2 -> FMN + glycolaldehyde + H2O + H+ + Sulfite | cytosol | 1.14.14.5 | WP_005108204.1 or F923_RS12380 | -
FMNH2-dependent monooxygenase (methanesulfonate) | Reduced FMN + methanesulfonate + O2 -> formaldehyde + FMN + H2O + H+ + Sulfite | cytosol | 1.14.14.34, 1.14.14.5, 1.14.14. | F923_RS12380 or WP_005108204.1 | -
FMNH2-dependent monooxygenase (ethanesulfonate) | ethanesulfonate + Reduced FMN + O2 -> Acetaldehyde + FMN + H2O + H+ + Sulfite | cytosol | - | F923_RS12380 or WP_005108204.1 | -
FMNH2-dependent monooxygenase (butanesulfonate) | butanesulfonate + Reduced FMN + O2 -> Butanal + FMN + H2O + H+ + Sulfite | cytosol | 1.14.14.5 | F923_RS12380 or WP_005108204.1 | -
FMN-dependent monooxygenase (hexanesulfonate) | Reduced FMN + hexanesulfonate + O2 -> FMN + H2O + H+ + hexanal + Sulfite | cytosol | - | F923_RS12380 or WP_005108204.1 | -
FMNH2-dependent monooxygenase (sulfoacetate) | Reduced FMN + O2 + sulfoacetate -> FMN + glyoxylate + H2O + H+ + Sulfite | cytosol | - | F923_RS12380 or WP_005108204.1 | -
Fe2 NAD oxidoreductase | 2 Fe2+ + H+ + NAD+ <-> 2 Fe3+ + NADH | cytosol | - | F923_RS15540 or F923_RS08975 | -
bio1 | 0.0030965 10-Formyltetrahydrofolate + 0.0030965 2-Demethylmenaquinone 8 + 0.0030965 5-Methyltetrahydrofolate + 0.0030965 acyl carrier protein + 0.025011 Peptidoglycan polymer (n subunits) + 0.0030965 Adenosylcobalamin + 0.42793 L-alanine + 0.0030965 S-Adenosyl-L-methionine + 0.2467 L-arginine + 0.20083 L-asparagine + 0.20083 L-aspartate + 40.1102 ATP + 0.0030965 calcium(2+) + 0.0030965 Chloride + 0.010648 cardiolipin (tetraoctadecanoyl, n-C18:0) + 0.010648 cardiolipin (14-methyl-hexadecanoyl, anteiso-C17) + 0.010648 cardiolipin (15-methyl-hexadecanoyl, iso-C17) + 0.0030965 CoA + 0.0030965 Co2+ + 0.025011 core oligosaccharide lipid A + 0.084104 CTP + 0.0030965 Cu2+ + 0.076147 L-cysteine + 0.018169 dATP + 0.013875 dCTP + 0.013875 dGTP + DNA replication + 0.02504 dTDP-L-rhamnose + 0.018169 dTTP + 0.0030965 FAD + 0.0030965 Fe2+ + 0.0030965 Fe3+ + 0.21909 L-glutamine + 0.21909 L-glutamate + 0.50987 Glycine + 0.0030965 Reduced glutathione + 0.13541 GTP + 35.5403 H2O + 0.079264 L-histidine + 0.2418 L-isoleucine + 0.0030965 potassium + 0.02504 KDO(2)-lipid IV(A) with laurate + 0.37539 L-leucine + 0.28544 L-lysine + 0.1278 L-methionine + 0.0030965 magnesium + 0.0030965 Mn2+ + 0.0030965 Menaquinone 8 + 0.0030965 NAD+ + 0.0030965 NADP+ + 0.010648 phosphatidylethanolamine (dioctadecanoyl, n-C18:0) + 0.010648 Phosphatidylethanolamine (14-methyl-hexadecanoyl, anteiso-C17) + 0.010648 Phosphatidylethanolamine (15-methyl-hexadecanoyl, iso-C17) + 0.010648 Phosphatidylglycerol (dioctadecanoyl, n-C18:0) + 0.010648 Phosphatidylglycerol (14-methyl-hexadecanoyl, anteiso-C17) + 0.010648 Phosphatidylglycerol (15-methyl-hexadecanoyl, iso-C17) + 0.15452 L-phenylalanine + 0.0030965 Protoheme + 0.18435 L-proline + Protein biosynthesis + 0.0030965 Putrescine + 0.0030965 Pyridoxal 5-phosphate + 0.0030965 Ubiquinone-8 + 0.0030965 Riboflavin + RNA transcription + 0.17946 L-serine + 0.0030965 Siroheme + 0.0030965 sulfate + 0.0030965 Spermidine + 0.0030965 5,6,7,8-Tetrahydrofolate + 0.0030965 Thiamine diphosphate + 0.21107 L-threonine + 0.047202 L-tryptophan + 0.12068 L-tyrosine + 0.025011 Undecaprenyl diphosphate + 0.090832 UTP + 0.35223 L-valine + 0.0030965 Zinc -> 0.025011 Peptidoglycan polymer (n-1 subunits) + 40 ADP + 0.0030965 apoprotein + Produced biomass + 0.0030965 Cobinamide + 0.0030965 5,6-Dimethylbenzimidazole + 40 H+ + 39.9969 phosphate + 0.48461 Diphosphate | cytosol | - | - | -
flavin reductase (NAD) | H+ + NADH + Riboflavin -> NAD+ + Reduced riboflavin | cytosol | 1.5.1.36, 1.5.1.41 | F923_RS08405 | -
ferredoxin oxidoreductase | Reduced ferredoxin + NADP+ <-> Oxidized ferredoxin + H+ + NADPH | cytosol | 1.18.1.2 | F923_RS01685 or PYW33_RS04995 or F923_RS03260 or PYW33_RS03390 | -
hydrogenase (ubiquinone-8: 2 protons), periplasmatic | Hydrogen [cytosol] + 2 H+ [cytosol] + Ubiquinone-8 [cytosol] -> 2 H+ [periplasm] + Ubiquinol-8 [cytosol] | several | - | - | -
NADH dehydrogenase (ubiquinone-8 ) | H+ + NADH + Ubiquinone-8 -> NAD+ + Ubiquinol-8 | cytosol | 1.6.5.3 | F923_RS03475 | -
NADH dehydrogenase (ubiquinone-8 & 3.5 protons), periplasmatic | 4.5 H+ [cytosol] + NADH [cytosol] + Ubiquinone-8 [cytosol] -> 3.5 H+ [periplasm] + NAD+ [cytosol] + Ubiquinol-8 [cytosol] | several | - | - | -
NADH dehydrogenase (demethylmenaquinone-8 & 0 protons) | 2-Demethylmenaquinone 8 + H+ + NADH -> 2-Demethylmenaquinol 8 + NAD+ | cytosol | 1.6.5.3 | F923_RS03475 | -
nitrite Reductase (NADH) | 5 H+ + 3 NADH + Nitrite -> 2 H2O + 3 NAD+ + Ammonium | cytosol | 1.7.1.15 | 1217668.3.1027_49.peg or 1217668.3.1028_49.peg | -
Nitrite reductase (NADP) | 5 H+ + 3 NADPH + Nitrite -> 2 H2O + 3 NADP+ + Ammonium | cytosol | 1.7.1.4 | 1217668.3.1027_49.peg or 1217668.3.1028_49.peg | -
sn-glycerol 3-phosphate:quinone oxidoreductase | Glycerol 3-phosphate + Chinone <-> Dihydroxyacetone phosphate + Hydroquinone | cytosol | - | PYW33_RS09360 | -
Cytochrome oxidase, proton pump (Menaquinol), periplasmatic | 4 H+ [cytosol] + Menaquinol 8 [cytosol] + 0.5 O2 [cytosol] -> H2O [cytosol] + 4 H+ [periplasm] + Menaquinone 8 [cytosol] | several | - | - | -
NADH dehydrogenase (menaquinone-8 & 0 protons) | H+ + Menaquinone 8 + NADH -> Menaquinol 8 + NAD+ | cytosol | 1.6.5.3 | F923_RS03475 | -
cytochrome oxidase bd (menaquinol-8: 2 protons), periplasmatic | 2 H+ [cytosol] + Menaquinol 8 [cytosol] + 0.5 O2 [cytosol] -> H2O [cytosol] + 2 H+ [periplasm] + Menaquinone 8 [cytosol] | several | - | - | -